# Cardiolipin Biosynthesis CL(16:0/16:0/16:0/14:0) (SMP0280228)

Organism: Mus musculus
Category: Metabolite Pathway / Metabolic

## Summary
Cardiolipin (CL) is an important component of the inner mitochondrial membrane where it constitutes about 20% of the total lipid composition. It is essential for the optimal function of numerous enzymes that are involved in mitochondrial energy metabolism (Wikipedia). Cardiolipin biosynthesis occurs mainly in the mitochondria, but there also exists an alternative synthesis route for CDP-diacylglycerol that takes place in the endoplasmic reticulum. This second route may supplement this pathway. All membrane-localized enzymes are coloured dark green in the image. First, dihydroxyacetone phosphate (or glycerone phosphate) from glycolysis is used by the cytosolic enzyme glycerol-3-phosphate dehydrogenase [NAD(+)] to synthesize sn-glycerol 3-phosphate. Second, the mitochondrial outer membrane enzyme glycerol-3-phosphate acyltransferase esterifies an acyl-group to the sn-1 position of sn-glycerol 3-phosphate to form 1-acyl-sn-glycerol 3-phosphate (lysophosphatidic acid or LPA). Third, the enzyme 1-acyl-sn-glycerol-3-phosphate acyltransferase converts LPA into phosphatidic acid (PA or 1,2-diacyl-sn-glycerol 3-phosphate) by esterifying an acyl-group to the sn-2 position of the glycerol backbone. PA is then transferred to the inner mitochondrial membrane to continue cardiolipin synthesis. Fourth, magnesium-dependent phosphatidate cytidylyltransferase catalyzes the conversion of PA into CDP-diacylglycerol. Fifth, CDP-diacylglycerol--glycerol-3-phosphate 3-phosphatidyltransferase synthesizes phosphatidylglycerophosphate (PGP). Sixth, phosphatidylglycerophosphatase and protein-tyrosine phosphatase dephosphorylates PGP to form phosphatidylglycerol (PG). Last, cardiolipin synthase catalyzes the synthesis of cardiolipin by transferring a phosphatidyl group from a second CDP-diacylglycerol to PG. It requires a divalent metal cation cofactor.

## References
PMID 3027100, PMID 3755721, PMID 3015943, PMID 1721057, PMID 16682971, PMID 16141072